iRno_heart (BonnieDougherty/Cardiotoxicity): Vitamin A metabolism
Organism: an organism or community that the file does not name
86 reactions and 43 genes.

1. RCR10273
   13-cis-retinal <=> retinal  (cytosol)
   Evidence: PMID 9647871

2. RCR10227, EC 1.2.1.36
   H2O + NAD+ + retinal => H+ + NADH + retinoate  (cytosol)
   Genes: 116676 or 24188
   Evidence: PMID 1503811

3. RCR10124
   13-cis-retinoate <=> retinoate  (cytosol)
   Evidence: PMID 9647871

4. RCR10423
   9-cis-retinoate <=> retinoate  (cytosol)
   Evidence: PMID 9647871

5. RCR10992
   O2 + 2 retinoate => 2 4-oxo-13-cis-retinoate + 4 H+  (cytosol)

6. RCR13922
   13-cis-oxo-retinoate <=> 4-oxo-13-cis-retinoate + 2 H+  (cytosol)

7. RCR13896, EC 1.14.14.1
   H+ + NADPH + O2 + retinoate => 18-hydroxy-all-trans-retinoate + H2O + NADP+  (cytosol)
   Genes: 313375 or 293989 or 29277 or 65210
   Evidence: PMID 12091498, 10823918

8. RCR13914, EC 1.14.-.-
   H+ + NADPH + O2 + retinoate => 4-hydroxy-all-trans-retinoate + H2O + NADP+  (cytosol)
   Genes: 154985

9. RCR13916, EC 1.14.-.-
   4-hydroxy-all-trans-retinoate + NADPH + O2 => 4-oxo-all-trans-retinoate + H+ + H2O + NADP+  (cytosol)
   Genes: 312495

10. RCR14715, EC 2.4.1.17
   4-hydroxy-all-trans-retinoate + UDP-glucuronate => rac-4-hydroxy-4-O-(beta-D-glucuronide)-all-trans-retinoate + UDP  (cytosol)

11. RCR13919
   H+ + NADPH + retinoate <=> H2O + NADP+ + retinal  (cytosol)
   Evidence: PMID 1503811

12. RCR10989
   retinal => 11-cis-retinal  (cytosol)
   Genes: 24710 or 25056

13. RCR10985, EC 1.1.1.105
   11-cis-retinal + H+ + NADH <=> 11-cis-retinol + NAD+  (cytosol)
   Genes: 266686 or 286964 or 366791 or 299511 or 297805 or 24711 or 293049 or 360420 or 100362350

14. RCR10426
   11-cis-retinol <=> retinol  (cytosol)

15. RCR10422, EC 1.1.1.1, 1.1.1.105
   NAD+ + retinol => H+ + NADH + retinal  (cytosol)
   Genes: 100145871 or 171178 or 362474 or 310903 or 286964 or 29646 or 24172 or 366791 or 297805 or 100362350
   Evidence: PMID 10329026, 12226107, 12534290, 1503811

16. RCR10991
   9-cis-retinal <=> retinal  (cytosol)

17. RCR13890, EC 1.14.14.1
   H+ + NADPH + O2 + retinal => 4-OH-retinal + H2O + NADP+  (cytosol)
   Genes: 24297
   Evidence: PMID 9647871

18. RCR13912
   A2PE-H2 + H2O <=> APE + H+ + retinal  (cytosol)

19. RCR14709
   APE + H+ + H2O <=> PE-LD pool + retinal  (cytosol)

20. RCR10984, EC 2.3.1.135, 2.3.1.75
   PC-LD pool + retinol => 1-lysolecithin pool + retinyl-ester  (cytosol)
   Genes: 64047 or 252900 or 84497 or 24710 or 25056 or 302425 or 679520

21. RCR13884, EC 3.1.1.1, 3.1.1.3
   H2O + retinyl-ester => fatty acid-retinol pool + retinol  (cytosol)

22. RCR10986
   retinol => 9-cis-retinol  (cytosol)
   Genes: 24710 or 25056

23. RCR10987, EC 1.1.1.105
   9-cis-retinal + H+ + NADH <=> 9-cis-retinol + NAD+  (cytosol)
   Genes: 266686 or 286964 or 366791 or 299511 or 297805 or 24711 or 293049 or 360420 or 100362350

24. RCR13881, EC 1.1.1.300
   NADP+ + retinol => H+ + NADPH + retinal  (cytosol)
   Genes: 353252 or 170635 or 313689 or 362757 or 690953 or 314264
   Evidence: PMID 12226107, 12372410, 12407145, 1503811, 15258582, 15322982

25. RCR13883, EC 1.14.-.-
   NADPH + O2 + retinol => 4-oxoretinol + H+ + H2O + NADP+  (cytosol)
   Genes: 154985

26. RCR13887, EC 1.14.-.-
   H+ + NADPH + O2 + retinol => 4-hydroxyvitamin A1 + H2O + NADP+  (cytosol)
   Genes: 312495
   Evidence: PMID 9581846

27. RCR13889
   retinol => 13-cis-retinol  (cytosol)
   Genes: 24710 or 25056

28. RCR13925, EC 1.1.1.315
   13-cis-retinal + H+ + NADH <=> 13-cis-retinol + NAD+  (cytosol)
   Genes: 366791

29. RCR14699, EC 4.2.1.-
   retinol => anhydroretinol + H2O  (cytosol)
   Genes: 361020 or 287949
   Evidence: PMID 9581846

30. RCR13885, EC 3.1.1.64
   H2O + retinyl-ester => 11-cis-retinol + fatty acid-retinol pool  (cytosol)
   Genes: 89826

31. RCR13886, EC 2.3.1.135, 2.3.1.75
   11-cis-retinol + PC-LD pool => 11-cis-retinyl-palmitate + 1-lysolecithin pool  (cytosol)
   Genes: 64047 or 252900 or 84497 or 24710 or 25056 or 302425 or 679520

32. RCR13902, EC 2.3.1.75, 2.3.1.76, 2.3.1.135
   11-cis-retinol + palmitoyl-CoA <=> 11-cis-retinyl-palmitate + CoA  (cytosol)
   Genes: 64047 or 252900 or 84497 or 302425 or 679520

33. RCR13924, EC 1.1.1.105
   11-cis-retinal + H+ + NADPH <=> 11-cis-retinol + NADP+  (cytosol)
   Genes: 266686 or 286964 or 366791 or 299511 or 297805 or 24711 or 293049 or 360420 or 100362350

34. RCR13921
   H+ + NADPH + O2 + retinoate => 4-hydroxyretinoic acid + H2O + NADP+  (cytosol)
   Genes: 313375 or 293989 or 29277 or 65210
   Evidence: PMID 1503811

35. RCR13926
   ATP + CoA + retinoate => AMP + PPi + retinoyl-CoA  (cytosol)
   Evidence: PMID 1503811

36. RCR10274, EC 1.2.1.36
   13-cis-retinal + H2O + NAD+ <=> 13-cis-retinoate + H+ + NADH  (cytosol)
   Genes: 116676 or 24188
   Evidence: PMID 10559215, 11007799

37. RCR10990, EC 2.4.1.17
   13-cis-retinoate + UDP-glucuronate => 13-cis-retinoyl-glucuronide + UDP  (cytosol)
   Genes: 24861 or 301595
   Evidence: PMID 10702251

38. RCR13906, EC 1.14.-.-
   13-cis-retinoate + NADPH + O2 => 4-oxo-13-cis-retinoate + H+ + H2O + NADP+  (cytosol)
   Genes: 312495
   Evidence: PMID 12091498, 10823918

39. RCR13908, EC 1.14.-.-
   13-cis-retinoate + H+ + NADPH + O2 => 5,6-epoxy-13-cis-retinoate + H2O + NADP+  (cytosol)
   Genes: 312495
   Evidence: PMID 11221542

40. RCR14708, EC 2.4.1.17
   5,6-epoxy-13-cis-retinoate + UDP-glucuronate => rac-5,6-epoxy-retinoyl-beta-D-glucuronide + UDP  (cytosol)
   Evidence: PMID 10702251

41. RCR13911, EC 1.14.-.-
   13-cis-retinoate + H+ + NADPH + O2 => 5,8-epoxy-13-cis-retinoate + H2O + NADP+  (cytosol)
   Genes: 312495
   Evidence: PMID 11221542

42. RCR13920
   13-cis-retinal + H2O + NADP+ <=> 13-cis-retinoate + H+ + NADPH  (cytosol)

43. RCR13923
   2 13-cis-retinoate + O2 => 2 13-cis-oxo-retinoate  (cytosol)

44. RCR10425
   13-cis-retinal <=> retinal  (endoplasmic reticulum)
   Evidence: PMID 9647871

45. RCR10988
   retinal => 9-cis-retinal  (endoplasmic reticulum)
   Genes: 24710 or 25056
   Evidence: PMID 9647871

46. RCR13893, EC 1.14.14.1
   9-cis-retinal + H+ + NADPH + O2 => 4-OH-9-cis-retinal + H2O + NADP+  (endoplasmic reticulum)
   Genes: 24297
   Evidence: PMID 9647871

47. RCR13895, EC 1.14.14.1
   4-OH-9-cis-retinal + NADPH + O2 => 4-oxo-9-cis-retinal + H+ + H2O + NADP+  (endoplasmic reticulum)
   Genes: 24297

48. RCR14701, EC 1.2.1.36
   9-cis-retinal + H2O + NAD+ <=> 9-cis-retinoate + H+ + NADH  (endoplasmic reticulum)
   Genes: 116676 or 24188
   Evidence: PMID 11007799, 11279029, 10559215

49. RCR10424
   9-cis-retinoate <=> retinoate  (endoplasmic reticulum)
   Evidence: PMID 9647871

50. RCR10143
   13-cis-retinoate <=> retinoate  (endoplasmic reticulum)
   Evidence: PMID 9647871

51. RCR13897, EC 1.14.14.1
   H+ + NADPH + O2 + retinoate => 18-hydroxy-all-trans-retinoate + H2O + NADP+  (endoplasmic reticulum)
   Genes: 313375 or 293989 or 29277 or 65210
   Evidence: PMID 12091498, 10823918

52. RCR13915, EC 1.14.-.-
   H+ + NADPH + O2 + retinoate => 4-hydroxy-all-trans-retinoate + H2O + NADP+  (endoplasmic reticulum)
   Genes: 154985

53. RCR13917, EC 1.14.-.-
   4-hydroxy-all-trans-retinoate + NADPH + O2 => 4-oxo-all-trans-retinoate + H+ + H2O + NADP+  (endoplasmic reticulum)
   Genes: 312495

54. RCR14716, EC 2.4.1.17
   4-hydroxy-all-trans-retinoate + UDP-glucuronate => rac-4-hydroxy-4-O-(beta-D-glucuronide)-all-trans-retinoate + UDP  (endoplasmic reticulum)

55. RCR13927, EC 2.4.1.17
   retinoate + UDP-glucuronate => retinoyl-glucuronide + UDP  (endoplasmic reticulum)
   Genes: 24861 or 301595
   Evidence: PMID 15117964, 9295054

56. RCR14706, EC 1.2.1.36
   13-cis-retinal + H2O + NAD+ <=> H+ + NADH + retinoate  (endoplasmic reticulum)
   Genes: 116676 or 24188
   Evidence: PMID 10559215

57. RCR13899, EC 1.14.-.-
   9-cis-retinoate + NADPH + O2 => 4-oxo-9-cis-retinoate + H+ + H2O + NADP+  (endoplasmic reticulum)
   Genes: 312495
   Evidence: PMID 12091498, 10823918

58. RCR13901, EC 2.4.1.17
   4-oxo-9-cis-retinoate + UDP-glucuronate => 4-oxo-9-cis-retinoyl-beta-glucuronide + UDP  (endoplasmic reticulum)
   Evidence: PMID 8295481

59. RCR14704, EC 2.4.1.17
   9-cis-retinoate + UDP-glucuronate => 9-cis-retinoyl-beta-D-glucuronide + UDP  (endoplasmic reticulum)
   Evidence: PMID 8295481

60. RCR13891, EC 1.14.14.1
   H+ + NADPH + O2 + retinal => 4-OH-retinal + H2O + NADP+  (endoplasmic reticulum)
   Genes: 24297
   Evidence: PMID 9647871

61. RCR14700, EC 1.2.1.36
   H2O + NAD+ + retinal => H+ + NADH + retinoate  (endoplasmic reticulum)
   Genes: 116676 or 24188

62. RCR13882, EC 1.1.1.300
   NADP+ + retinol => H+ + NADPH + retinal  (endoplasmic reticulum)
   Genes: 353252 or 170635 or 313689 or 362757 or 690953 or 314264

63. RCR13888, EC 1.14.-.-
   H+ + NADPH + O2 + retinol => 4-hydroxyvitamin A1 + H2O + NADP+  (endoplasmic reticulum)
   Genes: 312495
   Evidence: PMID 9581846

64. RCR13892, EC 1.14.14.1
   9-cis-retinal + H+ + NADPH + O2 => 4-OH-9-cis-retinal + H2O + NADP+  (cytosol)
   Genes: 24297
   Evidence: PMID 9647871

65. RCR13894, EC 1.14.14.1
   4-OH-9-cis-retinal + NADPH + O2 => 4-oxo-9-cis-retinal + H+ + H2O + NADP+  (cytosol)
   Genes: 24297

66. RCR13903, EC 1.14.-.-
   13-cis-retinal + H+ + NADPH + O2 => 4-OH-13-cis-retinal + H2O + NADP+  (cytosol)
   Genes: 154985
   Evidence: PMID 9647871

67. RCR13904, EC 1.14.-.-
   13-cis-retinal + H+ + NADPH + O2 => 4-OH-13-cis-retinal + H2O + NADP+  (endoplasmic reticulum)
   Genes: 154985
   Evidence: PMID 9647871

68. RCR13913
   A2PE-H2 + FAD <=> A2PE + FADH2  (cytosol)

69. RCR14710
   A2PE + H2O <=> N-retinylidene-N-retinylethanolamine + phosphatidate-LD-PE pool  (cytosol)

70. RCR14711
   N-retinylidene-N-retinylethanolamine <=> iso-A2E(13-cis)  (cytosol)
   Evidence: PMID 10852960, 11756445

71. RCR14712
   N-retinylidene-N-retinylethanolamine <=> iso-A2E(11-cis)  (cytosol)
   Evidence: PMID 11756445, 10852960

72. RCR14713
   N-retinylidene-N-retinylethanolamine <=> iso-A2E(9-cis)  (cytosol)
   Evidence: PMID 10852960, 11756445

73. RCR14714
   N-retinylidene-N-retinylethanolamine <=> iso-A2E(9,13-di-cis)  (cytosol)
   Evidence: PMID 11756445, 10852960

74. RCR13918, EC 3.1.6.14
   beta-carotene + O2 => 2 retinal  (cytosol)
   Genes: 114106
   Evidence: PMID 10799297, 11401432, 1503811

75. RCR14698, EC 1.1.1.1, 1.1.1.105
   NAD+ + retinol => H+ + NADH + retinal  (endoplasmic reticulum)
   Genes: 100145871 or 171178 or 362474 or 310903 or 286964 or 29646 or 24172 or 366791 or 297805 or 100362350

76. RCR14702, EC 5.-.-.-
   9,13-cis-retinoate <=> 9-cis-retinoate  (cytosol)
   Evidence: PMID 9380738

77. RCR13898, EC 1.14.-.-
   9-cis-retinoate + NADPH + O2 => 4-oxo-9-cis-retinoate + H+ + H2O + NADP+  (cytosol)
   Genes: 312495
   Evidence: PMID 12091498, 10823918

78. RCR13900, EC 2.4.1.17
   4-oxo-9-cis-retinoate + UDP-glucuronate <=> 4-oxo-9-cis-retinoyl-beta-glucuronide + UDP  (cytosol)
   Evidence: PMID 8295481

79. RCR14705, EC 1.1.1.-
   4-oxo-9-cis-retinoate + H+ + NADPH <=> 9-cis-4-oxo-13,14-dihydro-retinoate + NADP+  (cytosol)
   Evidence: PMID 12117568

80. RCR14703, EC 2.4.1.17
   9-cis-retinoate + UDP-glucuronate => 9-cis-retinoyl-beta-D-glucuronide + UDP  (cytosol)
   Evidence: PMID 8295481

81. RCR14707, EC 1.2.1.36
   13-cis-retinal + H2O + NAD+ <=> 13-cis-retinoate + H+ + NADH  (endoplasmic reticulum)
   Genes: 116676 or 24188
   Evidence: PMID 10559215, 11007799

82. RCR13905, EC 2.4.1.17
   13-cis-retinoate + UDP-glucuronate => 13-cis-retinoyl-beta-D-glucuronide + UDP  (endoplasmic reticulum)
   Evidence: PMID 10702251

83. RCR13907, EC 1.14.-.-
   13-cis-retinoate + NADPH + O2 => 4-oxo-13-cis-retinoate + H+ + H2O + NADP+  (endoplasmic reticulum)
   Genes: 312495
   Evidence: PMID 12091498, 10823918

84. RCR13909, EC 1.14.-.-
   13-cis-retinoate + H+ + NADPH + O2 => 5,6-epoxy-13-cis-retinoate + H2O + NADP+  (endoplasmic reticulum)
   Genes: 312495
   Evidence: PMID 11221542

85. RCR13910, EC 2.4.1.17
   5,6-epoxy-13-cis-retinoate + UDP-glucuronate => rac-5,6-epoxy-retinoyl-beta-D-glucuronide + UDP  (endoplasmic reticulum)
   Evidence: PMID 10702251

86. RCR13928, EC 2.4.1.17
   13-cis-retinoate + UDP-glucuronate => 13-cis-retinoyl-glucuronide + UDP  (endoplasmic reticulum)
   Genes: 24861 or 301595

Genes: 116676, 24188, 100145871, 171178, 362474, 310903, 286964, 29646, 24172, 366791, 297805, 100362350, 64047, 252900, 84497, 24710, 25056, 302425, 679520, 266686, 299511, 24711, 293049, 360420, 24861, 301595, 353252, 170635, 313689, 362757, 690953, 314264, 154985, 89826, 312495, 24297, 313375, 293989, 29277, 65210, 114106, 361020, 287949